One subsystem of I49 (AGStecher/OMM12-Resource), a genome-scale metabolic model of Limosilactobacillus reuteri: 4 reactions and 1 gene.

reaction | equation | compartment | EC | gene rule | PMID
L-methionine methanethiol-lyase (deaminating;2-oxobutanoate-forming) | H2O + L-Methionine -> NH3 + MTTL + 2-Oxobutyrate | cytosol | 4.4.1.11 | QQR15313_1 | -
Selenomethionine methanethiol-lyase (deaminating) | H2O + Selenomethionine <-> NH3 + 2-Oxobutyrate + Methaneselenol | cytosol | 4.4.1.1, 4.2.1.15 | QQR15313_1 | -
L-methionine methanethiol-lyase | L-Methionine <-> MTTL + 2-Aminobut-2-enoate | cytosol | 4.4.1.11 | QQR15313_1 | -
2-Aminobut-2-enoate aminohydrolase (spontaneous) | H2O + 2-Aminobut-2-enoate -> NH3 + 2-Oxobutyrate | cytosol | 4.4.1.1, 4.2.1.15 | QQR15313_1 | -

Subsystem: seleno-amino acid detoxification and volatilization III